Path2Models BMID000000141984: Reactions with no subsystem (part 7 of 7)
Organism: Mycobacterium tuberculosis KZN 4207
857 reactions and 576 genes.

732. MNXR6175_i, EC 3.2.2.3
   H2O + uridine <=> uracil + aldehydo-D-ribose  (intracellular)
   Genes: MetaCyc_GH4Y_3507_MONOMER

733. MNXR62118_i, EC 2.7.1.15
   H(+) + ADP + D-ribose 5-phosphate <=> aldehydo-D-ribose + ATP  (intracellular)
   Genes: MetaCyc_GH4Y_1572_MONOMER

734. MNXR24255_i
   beta-D-ribose <=> aldehydo-D-ribose  (intracellular)

735. 3-Hydroxy-2-methylpropanoyl-CoA hydrolase (MNXR5724_i), EC 3.1.2.4
   H(+) + CoA + 3-hydroxy-2-isobutyrate <=> 3-hydroxy-2-methylpropanoyl-CoA(4-) + H2O  (intracellular)
   Genes: MetaCyc_GH4Y_2970_MONOMER

736. MNXR62029_i, EC 4.2.1.17
   H2O + methylacrylyl-CoA <=> 3-hydroxy-2-methylpropanoyl-CoA(4-)  (intracellular)
   Genes: MetaCyc_GH4Y_228_MONOMER or MetaCyc_GH4Y_465_MONOMER or MetaCyc_GH4Y_650_MONOMER or MetaCyc_GH4Y_698_MONOMER or MetaCyc_GH4Y_700_MONOMER or MetaCyc_GH4Y_949_MONOMER or MetaCyc_GH4Y_1167_MONOMER or MetaCyc_GH4Y_1322_MONOMER or MetaCyc_GH4Y_1521_MONOMER or MetaCyc_GH4Y_2097_MONOMER or MetaCyc_GH4Y_2553_MONOMER or MetaCyc_GH4Y_2893_MONOMER or MetaCyc_GH4Y_2894_MONOMER or MetaCyc_GH4Y_2898_MONOMER or MetaCyc_GH4Y_2899_MONOMER or MetaCyc_GH4Y_2970_MONOMER or MetaCyc_GH4Y_2971_MONOMER or MetaCyc_GH4Y_3077_MONOMER or MetaCyc_GH4Y_3145_MONOMER or MetaCyc_GH4Y_3489_MONOMER or MetaCyc_GH4Y_3624_MONOMER or MetaCyc_GH4Y_3658_MONOMER or MetaCyc_GH4Y_3892_MONOMER

737. MNXR21669_i, EC 4.2.1.-
   H2O + 5-chloro-4-hydroxy-2-oxopentanoate <=> 5-chloro-5-deoxy-D-ribonate  (intracellular)
   Genes: MetaCyc_GH4Y_195_MONOMER

738. MNXR21666_i
   H(+) + 5-chloro-5-deoxy-D-ribonate <=> 5-chloro-5-deoxy-D-ribono-γ-lactone + H2O  (intracellular)

739. MNXR63102_i, EC 3.2.1.21
   H2O + (R)-4-hydroxymandelonitrile beta-D-glucoside <=> beta-D-glucose + hydrogen cyanide + 4-hydroxybenzaldehyde  (intracellular)
   Genes: MetaCyc_GH4Y_192_MONOMER

740. MNXR19791_i, EC 3.2.1.74
   beta-D-glucose + a 1,4-β-D-glucan <=> a 1,4-β-D-glucan  (intracellular)
   Genes: MetaCyc_GH4Y_192_MONOMER

741. MNXR23025_i, EC 3.2.1.21
   H2O + cis-beta-D-glucosyl-2-hydroxycinnamate <=> beta-D-glucose + cis-2-coumarate  (intracellular)
   Genes: MetaCyc_GH4Y_192_MONOMER

742. MNXR63103_i, EC 3.2.1.21
   H2O + linustatin <=> beta-D-glucose + linamarin  (intracellular)
   Genes: MetaCyc_GH4Y_192_MONOMER

743. cellobiose glucohydrolase (MNXR10073_i), EC 3.2.1.108, 3.2.1.21, 3.2.1.74
   2 beta-D-glucose <=> beta-cellobiose + H2O  (intracellular)
   Genes: MetaCyc_GH4Y_192_MONOMER

744. MNXR63104_i, EC 3.2.1.21
   H2O + neolinustatin <=> beta-D-glucose + lotaustralin  (intracellular)
   Genes: MetaCyc_GH4Y_192_MONOMER

745. MNXR49061_i, EC 3.2.1.21
   beta-D-glucose + a non glucosylated glucose acceptor <=> beta-D-glucoside + H2O  (intracellular)
   Genes: MetaCyc_GH4Y_192_MONOMER

746. MNXR19762_i, EC 3.2.1.33
   beta-D-glucose + a debranched limit dextrin <=> a limit dextrin with short branches + H2O  (intracellular)

747. MNXR63669_i, EC 2.4.1.25
   limit dextrin <=> a limit dextrin with short branches  (intracellular)
   Genes: MetaCyc_GH4Y_2257_MONOMER

748. MNXR39733_i
   beta-D-glucose + alpha-maltoheptaose <=> alpha-maltohexaose + beta-maltose  (intracellular)
   Genes: MetaCyc_GH4Y_2257_MONOMER

749. MNXR62566_i, EC 2.4.1.25
   linear maltodextrin + alpha-D-glucose <=> linear maltodextrin + beta-maltose  (intracellular)
   Genes: MetaCyc_GH4Y_2257_MONOMER

750. MNXR61690_i, EC 3.2.1.141
   alpha,alpha-trehalose + linear maltodextrin <=> a maltooligosyl-trehalose  (intracellular)
   Genes: MetaCyc_GH4Y_2460_MONOMER

751. MNXR61837_i, EC 5.4.99.15
   linear maltodextrin <=> a maltooligosyl-trehalose  (intracellular)
   Genes: MetaCyc_GH4Y_2458_MONOMER or MetaCyc_GH4Y_2459_MONOMER

752. MNXR63227_i, EC 3.2.1.68
   H2O + glycogen <=> linear maltodextrin  (intracellular)
   Genes: MetaCyc_GH4Y_2458_MONOMER

753. 1,4-alpha-D-Glucan:orthophosphate alpha-D-glucosyltransferase (MNXR59286_i), EC 2.4.1.1
   linear maltodextrin + phosphate <=> linear maltodextrin + alpha-D-glucose 1-phosphate(2-)  (intracellular)
   Genes: MetaCyc_GH4Y_2697_MONOMER

754. alpha,alpha-trehalose:phosphate alpha-D-glucosyltransferase (MNXR33869_i), EC 2.4.1.231
   alpha,alpha-trehalose + phosphate <=> alpha-D-glucose 1-phosphate(2-) + alpha-D-glucose  (intracellular)
   Genes: MetaCyc_GH4Y_131_MONOMER

755. MNXR22483_i, EC 2.4.1.25
   a long-linear glucan + alpha-D-glucose <=> a short glucan  (intracellular)
   Genes: MetaCyc_GH4Y_2257_MONOMER

756. MNXR14493_i, EC 3.2.1.107, 3.2.1.20, 3.2.1.22, 3.2.1.48, 3.2.1.84
   H2O + alpha-maltose <=> 2 alpha-D-glucose  (intracellular)
   Genes: MetaCyc_GH4Y_1536_MONOMER

757. MNXR62020_i, EC 3.2.1.20
   H2O + alpha-D-glucose <=> alpha-D-glucose + alpha-D-glucose  (intracellular)
   Genes: MetaCyc_GH4Y_1536_MONOMER

758. MNXR39720_i, EC 3.2.1.20
   H2O + alpha-maltotriose <=> beta-maltose + alpha-D-glucose  (intracellular)
   Genes: MetaCyc_GH4Y_1536_MONOMER

759. MNXR39730_i, EC 2.4.1.25
   beta-D-glucose + alpha-maltotetraose <=> alpha-maltotriose + beta-maltose  (intracellular)
   Genes: MetaCyc_GH4Y_2257_MONOMER

760. MNXR36980_i, EC 5.4.99.16
   alpha,alpha-trehalose <=> beta-maltose  (intracellular)
   Genes: MetaCyc_GH4Y_131_MONOMER

761. MNXR62592_i, EC 2.4.1.25
   alpha-maltotriose + glucan <=> D-glucopyranose + glucan  (intracellular)
   Genes: MetaCyc_GH4Y_2257_MONOMER

762. MNXR63785_i
   H(+) + UDP + alpha,alpha-trehalose <=> D-glucopyranose + UDP-D-glucose(2-)  (intracellular)
   Genes: MetaCyc_GH4Y_131_MONOMER

763. MNXR39737_i, EC 2.4.1.1
   alpha-maltotriose + alpha-D-glucose 1-phosphate(2-) <=> alpha-maltotetraose + phosphate  (intracellular)
   Genes: MetaCyc_GH4Y_2697_MONOMER

764. MNXR63884_i, EC 3.2.1.33
   H2O + limit dextrin <=> alpha-maltotetraose + a debranched limit dextrin  (intracellular)

765. MNXR37839_i, EC 2.4.1.1
   alpha-D-glucose 1-phosphate(2-) <=> a debranched limit dextrin + phosphate  (intracellular)
   Genes: MetaCyc_GH4Y_2697_MONOMER

766. MNXR37145_i, EC 2.4.1.1
   alpha-maltotetraose + alpha-D-glucose 1-phosphate(2-) <=> glycogen + phosphate  (intracellular)
   Genes: MetaCyc_GH4Y_2697_MONOMER

767. MNXR61970_i, EC 2.4.1.18
   alpha-D-glucose <=> glycogen  (intracellular)
   Genes: MetaCyc_GH4Y_2699_MONOMER

768. MNXR22897_i, EC 2.4.1.18
   glycogen <=> a glucosylated glycogenin  (intracellular)

769. MNXR61973_i, EC 2.4.1.1
   limit dextrin + alpha-D-glucose 1-phosphate(2-) <=> glycogen + phosphate  (intracellular)
   Genes: MetaCyc_GH4Y_2697_MONOMER

770. MNXR63373_i, EC 2.4.1.18
   alpha-D-glucose <=> starch  (intracellular)
   Genes: MetaCyc_GH4Y_2699_MONOMER

771. MNXR63885_i, EC 2.4.1.1
   phosphate + alpha-D-glucose <=> alpha-D-glucose 1-phosphate(2-) + alpha-D-glucose  (intracellular)
   Genes: MetaCyc_GH4Y_2697_MONOMER

772. MNXR37313_i
   beta-D-glucose 1-phosphate(2-) <=> alpha-D-glucose 1-phosphate(2-)  (intracellular)

773. MNXR37560_i, EC 2.4.1.1
   a linear malto-oligosaccharide + phosphate <=> a linear malto-oligosaccharide + alpha-D-glucose 1-phosphate(2-)  (intracellular)
   Genes: MetaCyc_GH4Y_2697_MONOMER

774. MNXR37629_i, EC 2.4.1.1
   a long-linear glucan + phosphate <=> a long-linear glucan + alpha-D-glucose 1-phosphate(2-)  (intracellular)
   Genes: MetaCyc_GH4Y_2697_MONOMER

775. MNXR19557_i, EC 2.7.1.63
   beta-D-glucose + long chain polyphosphate <=> beta-D-glucose 6-phosphate(2-) + long chain polyphosphate  (intracellular)
   Genes: MetaCyc_GH4Y_1299_MONOMER

776. MNXR21362_i, EC 1.1.98.2
   6-O-phosphono-D-glucono-1,5-lactone + a reduced cofactor F420 <=> beta-D-glucose 6-phosphate(2-) + an oxidized factor F420  (intracellular)
   Genes: MetaCyc_GH4Y_137_MONOMER or MetaCyc_GH4Y_415_MONOMER

777. MNXR19767_i, EC 3.2.1.39
   H2O + a 1,3-β-D-glucan <=> beta-D-glucose + a 1,3-β-D-glucan  (intracellular)
   Genes: MetaCyc_GH4Y_325_MONOMER

778. MNXR11325_i, EC 2.7.8.26
   H(+) + GMP(3-) + adenosylcobalamin 5'-phosphate <=> adenosylcobinamide-GDP + alpha-ribazole 5'-phosphate(2-)  (intracellular)
   Genes: MetaCyc_GH4Y_1813_MONOMER

779. MNXR20666_i, EC 3.1.3.48
   H2O + a protein-L-tyrosine phosphate <=> a [protein]-L-tyrosine + phosphate  (intracellular)
   Genes: MetaCyc_GH4Y_159_MONOMER or MetaCyc_GH4Y_1785_MONOMER

780. MNXR21943_i
   H2O + (9Z,12Z)-15,16-epoxyoctadeca-9,12-dienoate <=> (9Z,12Z)-15,16-dihydroxyoctadeca-9,12-dienoate  (intracellular)
   Genes: MetaCyc_GH4Y_139_MONOMER or MetaCyc_GH4Y_2094_MONOMER or MetaCyc_GH4Y_2911_MONOMER or MetaCyc_GH4Y_3282_MONOMER or MetaCyc_GH4Y_3721_MONOMER or MetaCyc_GH4Y_3779_MONOMER

781. MNXR21944_i
   (12Z,15Z)-9,10-epoxyoctadeca-12,15-dienoate + H2O <=> (12Z,15Z)-9,10-dihydroxyoctadeca-12,15-dienoate  (intracellular)
   Genes: MetaCyc_GH4Y_139_MONOMER or MetaCyc_GH4Y_2094_MONOMER or MetaCyc_GH4Y_2911_MONOMER or MetaCyc_GH4Y_3282_MONOMER or MetaCyc_GH4Y_3721_MONOMER or MetaCyc_GH4Y_3779_MONOMER

782. MNXR21945_i
   H2O + (9Z,15Z)-12,13-epoxy-octadeca-9,15-dienoate <=> (9Z,15Z)-12,13-dihydroxyoctadeca-9,15-dienoate  (intracellular)
   Genes: MetaCyc_GH4Y_139_MONOMER or MetaCyc_GH4Y_2094_MONOMER or MetaCyc_GH4Y_2911_MONOMER or MetaCyc_GH4Y_3282_MONOMER or MetaCyc_GH4Y_3721_MONOMER or MetaCyc_GH4Y_3779_MONOMER

783. MNXR63871_i
   ADP + single-stranded DNA + phosphate <=> a supercoiled duplex DNA + ATP  (intracellular)
   Genes: MetaCyc_GH4Y_60_MONOMER or MetaCyc_GH4Y_1020_MONOMER or MetaCyc_GH4Y_1923_MONOMER or MetaCyc_GH4Y_1932_MONOMER or MetaCyc_GH4Y_2000_MONOMER or MetaCyc_GH4Y_3100_MONOMER or MetaCyc_GH4Y_3304_MONOMER or MetaCyc_GH4Y_3308_MONOMER or MetaCyc_GH4Y_3309_MONOMER or MetaCyc_GH4Y_3318_MONOMER or MetaCyc_GH4Y_3756_MONOMER

784. MNXR20037_i, EC 5.3.3.14
   a cis-Δ3-decenoyl-[acp] <=> a trans-Δ2-decenoyl-[acp]  (intracellular)

785. MNXR2316_i, EC 6.3.3.2
   (6R)-5,10-methenyltetrahydrofolate + ADP + phosphate <=> (6S)-5-formyltetrahydrofolate(2-) + ATP  (intracellular)

786. MNXR9565_i, EC 1.14.11.34
   H(+) + H2O + guanidine + (S)-1-pyrroline-5-carboxylate <=> H(+) + N(omega)-hydroxyarginine  (intracellular)

787. MNXR62354_i, EC 2.4.1.227
   H(+) + N-acetylmuramoyl-L-alanyl-D-glutamyl-L-lysyl-D-alanine-diphosphoundecaprenyl-N-acetylglucosamine + UDP <=> N-acetylmuramoyl-L-alanyl-γ-D-glutamyl-L-lysyl- D-alanyl-diphosphoundecaprenol + UDP-N-acetyl-alpha-D-glucosamine(2-)  (intracellular)

788. MNXR37391_i, EC 2.7.8.13
   ditrans,octacis-undecaprenyl phosphate + UDP-N-acetylmuramoyl-L-alanyl-γ-D-glutamyl-L-lysyl-D-alanine <=> N-acetylmuramoyl-L-alanyl-γ-D-glutamyl-L-lysyl- D-alanyl-diphosphoundecaprenol + UMP(2-)  (intracellular)

789. D-glycero-beta-D-manno-heptose-7-phosphate aldose-ketose-isomerase (MNXR19002_i), EC 5.3.1.28
   sedoheptulose 7-phosphate(2-) <=> D-glycero-D-manno-heptose 7-phosphate  (intracellular)
   Genes: MetaCyc_GH4Y_117_MONOMER

790. MNXR62226_i, EC 4.1.2.25
   glycolaldehyde + 2-amino-6-(hydroxymethyl)-7,8-dihydropteridin-4-ol <=> 7,8-dihydromonapterin  (intracellular)
   Genes: MetaCyc_GH4Y_3714_MONOMER

791. MNXR24146_i
   DNA with G-A mismatch <=> DNA with removed adenine mismatch leaving an AP site  (intracellular)
   Genes: MetaCyc_GH4Y_3697_MONOMER

792. RXN-13908
   10-formyltetrahydrofolate-4a-carbinolamine: C20H21N7O8 <=> q-10-formyldihydrofolate: C20H19N7O7 + H2O  (intracellular)
   Genes: MetaCyc_GH4Y_875_MONOMER or MetaCyc_GH4Y_3064_MONOMER or MetaCyc_GH4Y_3439_MONOMER

793. MNXR24441_i, EC 1.-.-.-
   H(+) + a 3-oxo-C87-trans-keto-mycolate-[pks13-c-ppb] <=> a C87-trans-keto-mycolate-[pks13-c-ppb]  (intracellular)

794. MNXR24440_i, EC 1.-.-.-
   H(+) + a 3-oxo-C86-cis-keto-mycolate-[pks13-c-ppb] <=> a C86-cis-keto-mycolate-[pks13-c-ppb]  (intracellular)

795. MNXR24439_i, EC 1.-.-.-
   H(+) + a 3-oxo-C86-trans-methoxy-mycolate-[pks13-c-ppb] <=> a C86-trans-methoxy-mycolate-[pks13-c-ppb]  (intracellular)

796. MNXR24438_i, EC 1.-.-.-
   H(+) + a 3-oxo-C85-cis-methoxy-mycolate-[pks13-c-ppb] <=> a C85-cis-methoxy-mycolate-[pks13-c-ppb]  (intracellular)

797. MNXR56429_i, EC 3.1.3.3
   H(+) + serine zwitterion + phosphate <=> H(+) + O-phosphonatooxyserine(2-) + H2O  (intracellular)
   Genes: MetaCyc_GH4Y_521_MONOMER or MetaCyc_GH4Y_946_MONOMER

798. MNXR24437_i, EC 1.-.-.-
   H(+) + a 3-oxo-C78-α-mycolate-[pks13-c-ppb] <=> a C78-α-mycolate-[pks13-c-ppb]  (intracellular)

799. MNXR49662_i, EC 3.2.1.4
   cellodextrin <=> cellulose + H2O  (intracellular)
   Genes: MetaCyc_GH4Y_64_MONOMER or MetaCyc_GH4Y_2947_MONOMER or MetaCyc_GH4Y_2948_MONOMER

800. MNXR61823_i, EC 3.7.1.8
   H(+) + benzoate + 2-Hydroxy-2,4-pentadienoate <=> 2,6-dioxo-6-phenylhexa-3-enoate + H2O  (intracellular)
   Genes: MetaCyc_GH4Y_3677_MONOMER

801. MNXR62925_i
   2,6-dioxo-6-phenylhexa-3-enoate <=> 2,6-Dioxo-6-phenylhexa-3-enoate  (intracellular)

802. MNXR9339_i, EC 3.1.3.73
   H2O + adenosylcobalamin 5'-phosphate <=> adenosylcobalamin + phosphate  (intracellular)

803. MNXR7372_i, EC 1.11.1.14
   2 H2O + 3,4-dimethoxybenzaldehyde <=> hydrogen peroxide + (3,4-dimethoxyphenyl)methanol  (intracellular)
   Genes: MetaCyc_GH4Y_2133_MONOMER

804. MNXR63873_i, EC 2.7.7.-
   single-stranded DNA <=> a short RNA Segment  (intracellular)
   Genes: MetaCyc_GH4Y_1670_MONOMER

805. RXN-14029
   a purine 2'-deoxyribonucleoside: + phosphate <=> purine nucleobase + 2-deoxy-alpha-D-ribose 1-phosphate(2-)  (intracellular)
   Genes: MetaCyc_GH4Y_3420_MONOMER

806. MNXR37677_i, EC 2.4.2.1
   purine ribonucleoside + arsenate(2-) <=> ribose-1-arsenate + purine nucleobase  (intracellular)
   Genes: MetaCyc_GH4Y_3420_MONOMER

807. MNXR37237_i, EC 2.4.2.1
   purine ribonucleoside + phosphate <=> alpha-D-ribose 1-phosphate(2-) + purine nucleobase  (intracellular)
   Genes: MetaCyc_GH4Y_3420_MONOMER

808. MNXR62032_i, EC 5.1.99.1
   (S)-methylmalonyl-CoA <=> (R)-methylmalonyl-CoA  (intracellular)

809. MNXR61838_i, EC 5.99.1.3
   ATP + double-stranded DNA <=> a negatively supercoiled DNA + ADP + phosphate  (intracellular)
   Genes: MetaCyc_GH4Y_5_MONOMER or MetaCyc_GH4Y_6_MONOMER

810. MNXR20040_i, EC 5.99.1.2
   a negatively supercoiled DNA <=> a relaxed DNA  (intracellular)
   Genes: MetaCyc_GH4Y_3753_MONOMER

811. MNXR24562_i
   a cis,cis-delta3,15-C34:2-[acp] <=> a trans-delta2-cis-delta15-C34:2-[acp]  (intracellular)

812. MNXR24489_i
   a cis-docos-3-enoyl-[acp] <=> a trans-docos-2-enoyl-[acp]  (intracellular)

813. MNXR38070_i, EC 3.1.6.2
   H2O + 3-β-hydroxyandrost-5-en-17-one 3-sulfate <=> 3 H(+) + dehydroepiandrosterone + sulfate  (intracellular)
   Genes: MetaCyc_GH4Y_686_MONOMER or MetaCyc_GH4Y_737_MONOMER or MetaCyc_GH4Y_3412_MONOMER

814. aryl-sulfate sulfohydrolase (MNXR59230_i), EC 3.1.6.1
   H(+) + phenol + sulfate <=> aryl sulfate + H2O  (intracellular)
   Genes: MetaCyc_GH4Y_308_MONOMER or MetaCyc_GH4Y_686_MONOMER or MetaCyc_GH4Y_737_MONOMER or MetaCyc_GH4Y_3412_MONOMER

815. MNXR61702_i, EC 3.2.1.24
   A + alpha-D-mannose <=> H2O + alpha-D-mannoside  (intracellular)
   Genes: MetaCyc_GH4Y_671_MONOMER

816. 2-O-(6-phospho-alpha-D-mannosyl)-D-glycerate 6-phosphomannohydrolase (MNXR3428_i), EC 3.2.1.170
   H2O + 2-O-(6-phospho-alpha-D-mannosyl)-D-glycerate <=> D-glycerate + D-mannopyranose 6-phosphate(2-)  (intracellular)
   Genes: MetaCyc_GH4Y_671_MONOMER

817. MNXR20567_i, EC 2.7.1.59
   H(+) + N-acetyl-D-glucosamine 6-phosphate + ADP <=> N-acetyl-beta-D-glucosamine + ATP  (intracellular)

818. RXN-14006
   S-methyl-5-thio-D-ribulose 1-phosphate(2-) <=> 1-methylthio-xylulose 5-phosphate: C6H11O7PS  (intracellular)

819. MNXR20373_i, EC 2.7.1.6
   H(+) + alpha-D-galactose 1-phosphate(2-) + ADP <=> ATP + alpha-D-galactose  (intracellular)
   Genes: MetaCyc_GH4Y_638_MONOMER

820. MNXR62606_i, EC 3.1.1.29
   H2O + Asn-tRNA(Asn) <=> 2 H(+) + L-asparagine zwitterion + tRNA(Asn)  (intracellular)

821. MNXR49336_i, EC 5.2.1.8
   peptidylproline (ω = 180) <=> peptidylproline (ω = 0)  (intracellular)
   Genes: MetaCyc_GH4Y_1422_MONOMER

822. MNXR19655_i, EC 3.1.22.4
   DNA combined with exogenous DNA to form a recombinational junction <=> resolution of recombinational junction formation of two intact strands  (intracellular)
   Genes: MetaCyc_GH4Y_1409_MONOMER

823. MNXR24206_i, EC 2.7.7.-
   an insertion sequence element IS30 <=> an insertion sequence IS30 with integrated transposon  (intracellular)
   Genes: MetaCyc_GH4Y_622_MONOMER or MetaCyc_GH4Y_767_MONOMER or MetaCyc_GH4Y_782_MONOMER or MetaCyc_GH4Y_825_MONOMER or MetaCyc_GH4Y_826_MONOMER or MetaCyc_GH4Y_858_MONOMER or MetaCyc_GH4Y_870_MONOMER or MetaCyc_GH4Y_871_MONOMER or MetaCyc_GH4Y_965_MONOMER or MetaCyc_GH4Y_1014_MONOMER or MetaCyc_GH4Y_1034_MONOMER or MetaCyc_GH4Y_1052_MONOMER or MetaCyc_GH4Y_1053_MONOMER or MetaCyc_GH4Y_1112_MONOMER or MetaCyc_GH4Y_1184_MONOMER or MetaCyc_GH4Y_1185_MONOMER or MetaCyc_GH4Y_1187_MONOMER or MetaCyc_GH4Y_1189_MONOMER or MetaCyc_GH4Y_1209_MONOMER or MetaCyc_GH4Y_1225_MONOMER or MetaCyc_GH4Y_1226_MONOMER or MetaCyc_GH4Y_1335_MONOMER or MetaCyc_GH4Y_1492_MONOMER or MetaCyc_GH4Y_1513_MONOMER or MetaCyc_GH4Y_1514_MONOMER or MetaCyc_GH4Y_1586_MONOMER or MetaCyc_GH4Y_1659_MONOMER or MetaCyc_GH4Y_1660_MONOMER or MetaCyc_GH4Y_1738_MONOMER or MetaCyc_GH4Y_1739_MONOMER or MetaCyc_GH4Y_1846_MONOMER or MetaCyc_GH4Y_1917_MONOMER or MetaCyc_GH4Y_1918_MONOMER or MetaCyc_GH4Y_2012_MONOMER or MetaCyc_GH4Y_2013_MONOMER or MetaCyc_GH4Y_2231_MONOMER or MetaCyc_GH4Y_2232_MONOMER or MetaCyc_GH4Y_2273_MONOMER or MetaCyc_GH4Y_2281_MONOMER or MetaCyc_GH4Y_2282_MONOMER or MetaCyc_GH4Y_2717_MONOMER or MetaCyc_GH4Y_2834_MONOMER or MetaCyc_GH4Y_2883_MONOMER or MetaCyc_GH4Y_2997_MONOMER or MetaCyc_GH4Y_3002_MONOMER or MetaCyc_GH4Y_3003_MONOMER or MetaCyc_GH4Y_3008_MONOMER or MetaCyc_GH4Y_3009_MONOMER or MetaCyc_GH4Y_3010_MONOMER or MetaCyc_GH4Y_3127_MONOMER or MetaCyc_GH4Y_3129_MONOMER or MetaCyc_GH4Y_3201_MONOMER or MetaCyc_GH4Y_3216_MONOMER or MetaCyc_GH4Y_3217_MONOMER or MetaCyc_GH4Y_3220_MONOMER or MetaCyc_GH4Y_3294_MONOMER or MetaCyc_GH4Y_3440_MONOMER or MetaCyc_GH4Y_3441_MONOMER or MetaCyc_GH4Y_3463_MONOMER or MetaCyc_GH4Y_3464_MONOMER or MetaCyc_GH4Y_3465_MONOMER or MetaCyc_GH4Y_3500_MONOMER or MetaCyc_GH4Y_3501_MONOMER or MetaCyc_GH4Y_3541_MONOMER or MetaCyc_GH4Y_3543_MONOMER or MetaCyc_GH4Y_3740_MONOMER or MetaCyc_GH4Y_3741_MONOMER or MetaCyc_GH4Y_3742_MONOMER or MetaCyc_GH4Y_3743_MONOMER or MetaCyc_GH4Y_3744_MONOMER or MetaCyc_GH4Y_3746_MONOMER or MetaCyc_GH4Y_3885_MONOMER or MetaCyc_GH4Y_3886_MONOMER or MetaCyc_GH4Y_3916_MONOMER or MetaCyc_GH4Y_3945_MONOMER or MetaCyc_GH4Y_3964_MONOMER

824. MNXR63919_i
   3-trans,5-cis-tetradecadienoyl-CoA <=> 2-trans,5-cis-tetradecadienoyl-CoA  (intracellular)

825. MNXR24269_i
   H2O + 2-trans,5-cis-tetradecadienoyl-CoA <=> 3-hydroxy-5-cis-tetradecenoyl-CoA  (intracellular)
   Genes: MetaCyc_GH4Y_228_MONOMER or MetaCyc_GH4Y_465_MONOMER or MetaCyc_GH4Y_650_MONOMER or MetaCyc_GH4Y_698_MONOMER or MetaCyc_GH4Y_700_MONOMER or MetaCyc_GH4Y_949_MONOMER or MetaCyc_GH4Y_1167_MONOMER or MetaCyc_GH4Y_1322_MONOMER or MetaCyc_GH4Y_1521_MONOMER or MetaCyc_GH4Y_2097_MONOMER or MetaCyc_GH4Y_2553_MONOMER or MetaCyc_GH4Y_2893_MONOMER or MetaCyc_GH4Y_2894_MONOMER or MetaCyc_GH4Y_2898_MONOMER or MetaCyc_GH4Y_2899_MONOMER or MetaCyc_GH4Y_2970_MONOMER or MetaCyc_GH4Y_2971_MONOMER or MetaCyc_GH4Y_3077_MONOMER or MetaCyc_GH4Y_3145_MONOMER or MetaCyc_GH4Y_3489_MONOMER or MetaCyc_GH4Y_3624_MONOMER or MetaCyc_GH4Y_3658_MONOMER or MetaCyc_GH4Y_3892_MONOMER

826. MNXR24216_i, EC 3.2.2.20
   3-methyladenine + a DNA containing a purinic site <=> a DNA with alkylated adenine + H2O  (intracellular)
   Genes: MetaCyc_GH4Y_2823_MONOMER

827. MNXR63918_i, EC 3.1.2.-
   H2O + 3-trans,5-cis-tetradecadienoyl-CoA <=> H(+) + CoA + 3-trans,5-cis-tetradecadienoate  (intracellular)
   Genes: MetaCyc_GH4Y_1397_MONOMER or MetaCyc_GH4Y_2420_MONOMER

828. MNXR61689_i, EC 3.2.1.14
   H2O + chitin <=> chitodextrin  (intracellular)
   Genes: MetaCyc_GH4Y_2042_MONOMER

829. MNXR62644_i, EC 3.2.1.14
   H2O + chitodextrin <=> beta-D-GlcpNAc-(1->4)-beta-D-GlcpNAc-(1->4)-beta-D-GlcpNAc  (intracellular)
   Genes: MetaCyc_GH4Y_2042_MONOMER

830. MNXR62643_i, EC 3.2.1.14
   H2O + chitodextrin <=> N,N'-diacetylchitobiose  (intracellular)
   Genes: MetaCyc_GH4Y_2042_MONOMER

831. MNXR37580_i, EC 3.2.1.-
   H2O + chitin <=> N,N'-diacetylchitobiose  (intracellular)
   Genes: MetaCyc_GH4Y_2042_MONOMER

832. MNXR61716_i, EC 3.2.1.6
   beta-D-Glucan <=> a β-D-glucan with a C3-substituted glucose  (intracellular)
   Genes: MetaCyc_GH4Y_325_MONOMER

833. MNXR19906_i, EC 3.4.21.88
   cleaved repressor LexA <=> repressor LexA  (intracellular)
   Genes: MetaCyc_GH4Y_1282_MONOMER

834. MNXR20792_i
   (S)-4,5-dihydroxypentane-2,3-dione <=> (2S,4S)-2-methyl-2,4-dihydroxydihydrofuran-3-one  (intracellular)

835. MNXR20794_i
   H2O + (2S,4S)-2-methyl-2,4-dihydroxydihydrofuran-3-one <=> (2S,4S)-2-methyl-2,3,3,4-tetrahydroxytetrahydrofuran  (intracellular)

836. MNXR63002_i
   2-Hydroxy-2,4-pentadienoate <=> (3Z)-2-oxopent-3-enoate  (intracellular)

837. MNXR62124_i
   (S)-4,5-dihydroxypentane-2,3-dione <=> (2R,4S)-2-methyl-2,4-dihydroxydihydrofuran-3-one  (intracellular)

838. MNXR62125_i
   H2O + (2R,4S)-2-methyl-2,4-dihydroxydihydrofuran-3-one <=> (2R,4S)-2-methyltetrahydrofuran-2,3,3,4-tetrol  (intracellular)

839. MNXR22021_i, EC 3.1.1.1
   H2O + salicyl-6-hydroxy-2-cyclohexene-on-oyl <=> H(+) + salicyl alcohol + 6-hydroxy-2-cyclohexen-one-carboxylate  (intracellular)
   Genes: MetaCyc_GH4Y_1523_MONOMER or MetaCyc_GH4Y_1979_MONOMER

840. MNXR22022_i, EC 3.1.1.1
   H2O + benzyl-6-hydroxy-2-cyclohexene-on-oyl <=> H(+) + benzyl alcohol + 6-hydroxy-2-cyclohexen-one-carboxylate  (intracellular)
   Genes: MetaCyc_GH4Y_1523_MONOMER or MetaCyc_GH4Y_1979_MONOMER

841. MNXR62102_i, EC 2.5.1.17
   ATP + cob(I)yrinate a,c-diamide <=> adenosylcob(III)yrinate a,c-diamide + triphosphate(4-)  (intracellular)
   Genes: MetaCyc_GH4Y_1149_MONOMER

842. BIOMASS_REACTION
   glycine + L-tyrosine zwitterion + L-aspartate(1-) + L-lysinium(1+) + L-threonine zwitterion + L-isoleucine zwitterion + L-leucine zwitterion + L-valine zwitterion + L-argininium(1+) + L-asparagine zwitterion + glutamate(1-) + L-glutamine zwitterion + L-proline + L-histidine zwitterion + L-alanine zwitterion + L-serine + L-cysteine zwitterion + L-methionine zwitterion + L-phenylalanine + L-tryptophan zwitterion + AMP + GMP(3-) + CMP + UMP(2-) + dAMP + dGMP(2-) + dCMP(2-) + dTMP + glycogen + ATP => ADP + phosphate + biomass  (biomass)

843. MNXR15570_i, EC 5.3.3.-
   2-oxohept-3-enedioate <=> 2-oxohept-3-enedioate  (intracellular)
   Genes: MetaCyc_GH4Y_997_MONOMER or MetaCyc_GH4Y_3110_MONOMER

844. MNXR63593_i, EC 1.11.1.7
   hydrogen peroxide + 2 Betanidin <=> betanidin quinone + 2 H2O + Betanidin  (intracellular)
   Genes: MetaCyc_GH4Y_2912_MONOMER or MetaCyc_GH4Y_3283_MONOMER or MetaCyc_GH4Y_3585_MONOMER

845. MNXR62024_i, EC 1.3.8.-
   H(+) + isobutyryl-CoA + FAD <=> H(+) + FADH2 + methylacrylyl-CoA  (intracellular)
   Genes: MetaCyc_GH4Y_3076_MONOMER

846. MNXR19827_i, EC 3.4.11.-, 3.4.11.2, 3.4.21.-
   polypeptide <=> 2 polypeptide  (intracellular)
   Genes: MetaCyc_GH4Y_130_MONOMER or MetaCyc_GH4Y_2810_MONOMER or MetaCyc_GH4Y_3065_MONOMER or MetaCyc_GH4Y_3780_MONOMER or MetaCyc_GH4Y_1540_MONOMER

847. MNXR24432_i, EC 3.1.3.12
   alpha,alpha'-trehalose 6-mycolate + phosphate <=> 6-O-mycolyl-trehalose-6-phosphate + H2O  (intracellular)
   Genes: MetaCyc_GH4Y_2021_MONOMER or MetaCyc_GH4Y_3488_MONOMER

848. MNXR24448_i, EC 2.3.1.-
   arabinogalactan-trans-keto-mycolate + alpha,alpha-trehalose <=> a mycobacterial arabinogalactan + trehalose-trans-keto-mono-mycolate  (intracellular)
   Genes: MetaCyc_GH4Y_3922_MONOMER

849. MNXR24447_i, EC 2.3.1.-
   arabinogalactan-cis-keto-mycolate + alpha,alpha-trehalose <=> a mycobacterial arabinogalactan + trehalose-cis-keto-mono-mycolate  (intracellular)
   Genes: MetaCyc_GH4Y_3922_MONOMER

850. MNXR24446_i, EC 2.3.1.-
   arabinogalactan-trans-methoxy-mycolate + alpha,alpha-trehalose <=> a mycobacterial arabinogalactan + trehalose-trans-methoxy-mono-mycolate  (intracellular)
   Genes: MetaCyc_GH4Y_3922_MONOMER

851. MNXR24445_i, EC 2.3.1.-
   arabinogalactan-cis-methoxy-mycolate + alpha,alpha-trehalose <=> a mycobacterial arabinogalactan + trehalose-cis-methoxy-mono-mycolate  (intracellular)
   Genes: MetaCyc_GH4Y_3922_MONOMER

852. MNXR24444_i, EC 2.3.1.-
   alpha,alpha'-trehalose 6-mycolate + a mycobacterial arabinogalactan <=> mycolyl-arabinogalactan-peptidoglycan complex + alpha,alpha-trehalose  (intracellular)
   Genes: MetaCyc_GH4Y_3922_MONOMER

853. MNXR24423_i, EC 2.3.1.-
   alpha,alpha-trehalose + trehalose-trans-keto-di-mycolate <=> 2 trehalose-trans-keto-mono-mycolate  (intracellular)
   Genes: MetaCyc_GH4Y_3922_MONOMER

854. MNXR24422_i, EC 2.3.1.-
   alpha,alpha-trehalose + trehalose-cis-keto-di-mycolate <=> 2 trehalose-cis-keto-mono-mycolate  (intracellular)
   Genes: MetaCyc_GH4Y_3922_MONOMER

855. MNXR24421_i, EC 2.3.1.-
   alpha,alpha-trehalose + trehalose-trans-methoxy-di-mycolate <=> 2 trehalose-trans-methoxy-mono-mycolate  (intracellular)
   Genes: MetaCyc_GH4Y_3922_MONOMER

856. MNXR24420_i, EC 2.3.1.-
   alpha,alpha-trehalose + trehalose-cis-methoxy-di-mycolate <=> 2 trehalose-cis-methoxy-mono-mycolate  (intracellular)
   Genes: MetaCyc_GH4Y_3922_MONOMER

857. alpha,alpha'-trehalose-6-mycolate:alpha,alpha'-trehalose-6-mycolate 6'-mycolyltransferase (MNXR17205_i), EC 2.3.1.122
   alpha,alpha-trehalose + alpha,alpha'-trehalose 6,6'-bismycolate <=> 2 alpha,alpha'-trehalose 6-mycolate  (intracellular)
   Genes: MetaCyc_GH4Y_3922_MONOMER